A KEGG organism pathway
Organism: Promicromonospora sp. MS192 (Prokaryotes > Bacteria > Actinomycetota > Promicromonospora)
Projected from a reference pathway through KEGG orthologs, so not all of it need apply to this organism.
Only part of this genome's gene assignments is listed here.

Reactions:
- 3-Oxopalmitoyl-CoA <=> Tetradecanoyl-CoA + Acetyl-CoA. Tetradecanoyl-CoA + Acetyl-CoA <=> CoA + 3-Oxopalmitoyl-CoA (R03991, EC 2.3.1.16). Catalysed by acetyl-CoA acyltransferase: ACO229_04805.
- 3-Oxotetradecanoyl-CoA <=> Lauroyl-CoA + Acetyl-CoA. Lauroyl-CoA + Acetyl-CoA <=> CoA + 3-Oxotetradecanoyl-CoA (R03858, EC 2.3.1.16). Catalysed by acetyl-CoA acyltransferase: ACO229_04805.
- 3-Oxododecanoyl-CoA <=> Decanoyl-CoA + Acetyl-CoA. Decanoyl-CoA + Acetyl-CoA <=> CoA + 3-Oxododecanoyl-CoA (R04742, EC 2.3.1.16). Catalysed by acetyl-CoA acyltransferase: ACO229_04805.
- 3-Oxodecanoyl-CoA <=> Octanoyl-CoA + Acetyl-CoA. Octanoyl-CoA + Acetyl-CoA <=> CoA + 3-Oxodecanoyl-CoA (R03778, EC 2.3.1.16). Catalysed by acetyl-CoA acyltransferase: ACO229_04805.
- 3-Oxooctanoyl-CoA <=> Hexanoyl-CoA + Acetyl-CoA. Hexanoyl-CoA + Acetyl-CoA <=> CoA + 3-Oxooctanoyl-CoA (R04747, EC 2.3.1.16). Catalysed by acetyl-CoA acyltransferase: ACO229_04805.
- 3-Oxohexanoyl-CoA <=> Butanoyl-CoA + Acetyl-CoA. Acetyl-CoA + Butanoyl-CoA <=> CoA + 3-Oxohexanoyl-CoA (R01177, EC 2.3.1.16). Catalysed by acetyl-CoA acyltransferase: ACO229_04805.
- Acetoacetyl-CoA <=> Acetyl-CoA. 2 Acetyl-CoA <=> CoA + Acetoacetyl-CoA (R00238, EC 2.3.1.16). Catalysed by acetyl-CoA acyltransferase: ACO229_04805.

Name of this pathway: Fatty acid degradation - Promicromonospora sp. MS192
KEGG pathway proz00071
Class: Metabolism > Lipid metabolism
